sulfolactate degradation II in an organism or community that the file does not name
Subsystem of GCF_000154205.1_ASM15420v1_genomic (zimmmermann-kogadeeva-group/GEMsembler), a genome-scale metabolic model of an organism or community that the file does not name. It holds 3 reactions and 3 genes.

- Phosphate + Acetyl-CoA <=> CoA + Acetylphosphate in the cytosol. acetyl-CoA:phosphate acetyltransferase (EC 2.3.1.8), encoded by NZ_DS362233.1_7377_6394.
- H+ + 3-Sulfopyruvate => CO2 + Sulfoacetaldehyde in the cytosol. sulfopyruvate carboxy-lyase (EC 4.1.1.79), encoded by NZ_DS362246.1_288866_287742.
- Phosphate + Sulfoacetaldehyde => Acetylphosphate + Sulfite in the cytosol. acetyl-phosphate:sulfite S-acetyltransferase (acyl-phosphate hydrolysing, 2-oxoethyl-forming) (EC 2.3.3.15, 4.4.1.12), encoded by NZ_DS362242.1_140139_138433.

Genes: NZ_DS362233.1_7377_6394, NZ_DS362242.1_140139_138433, NZ_DS362246.1_288866_287742